AGORA2 Escherichia coli O104 H4 str Ec11 4984: genome-scale metabolic model of Escherichia coli O104 H4 str Ec11 4984 (version 2.01)
AGORA2 reconstructs the metabolism of human-associated microbes: drafts from KBase/ModelSEED refined with the DEMETER pipeline (Heinken et al. 2023, PMID 36658342).

The model has 3624 reactions, 3137 metabolites and 1390 genes. Metabolites by compartment: cytosol 2013, extracellular space 562, periplasm 562.

Subsystems (reactions, genes):
- Transport, periplasmatic: 1159, 0
- Exchange/demand reaction: 582, 112
- Glycerophospholipid metabolism: 205, 76
- Drug metabolism: 185, 4
- Fatty acid synthesis: 132, 11
- Nucleotide interconversion: 86, 74
- Arginine and proline metabolism: 44, 65
- Reactions with no subsystem: 41, 20
- Cell wall biosynthesis: 39, 36
- Glycolysis/gluconeogenesis: 38, 70
- Pyruvate metabolism: 35, 71
- Xenobiotics metabolism: 34, 42
- Pentose and glucuronate interconversions: 33, 48
- Phenylalanine metabolism: 33, 40
- Fructose and mannose metabolism: 33, 53
- Valine, leucine, and isoleucine metabolism: 32, 36
- Pentose phosphate pathway: 32, 44
- Lipopolysaccharide biosynthesis: 31, 32
- Methionine and cysteine metabolism: 30, 42
- Ubiquinone and other terpenoid-quinone biosynthesis: 29, 18
- Folate metabolism: 29, 36
- Citric acid cycle: 26, 38
- Starch and sucrose metabolism: 25, 29
- Flavonoid, isoflavonoid, and polyphenol metabolism: 24, 22
- Glycine, serine, alanine, and threonine metabolism: 23, 44
- Pyrimidine synthesis: 23, 22
- Lysine metabolism: 21, 23
- Fatty acid oxidation: 21, 20
- Vitamin B12 metabolism: 21, 14
- Glyoxylate and dicarboxylate metabolism: 20, 41
- Aminosugar metabolism: 20, 36
- NAD metabolism: 20, 27
- Terpenoid backbone biosynthesis: 20, 16
- Biotin metabolism: 19, 12
- Tryptophan metabolism: 18, 26
- Peptide metabolism: 18, 10
- Propanoate metabolism: 17, 30
- Purine catabolism: 17, 25
- Galactose metabolism: 17, 23
- Pyrimidine catabolism: 16, 19
- Histidine metabolism: 16, 18
- Vitamin B6 metabolism: 15, 19
- Miscellaneous: 15, 32
- Thiamine metabolism: 15, 23
- Vitamin B2 metabolism: 14, 18
- CoA synthesis: 13, 11
- Glutamate metabolism: 13, 23
- Sulfur metabolism: 13, 21
- Purine synthesis: 13, 14
- Sphingolipid metabolism: 13, 7
- Glutathione metabolism: 12, 24
- Alanine and aspartate metabolism: 12, 17
- Inositol phosphate metabolism: 11, 10
- Tyrosine metabolism: 9, 21
- Butanoate metabolism: 9, 8
- Urea cycle: 9, 20
- Heme synthesis: 9, 10
- Ascorbate and aldarate metabolism: 8, 10
- Beta-alanine metabolism: 8, 19
- N-glycan degradation: 7, 7
- Nitrogen metabolism: 7, 6
- Bile acid metabolism: 6, 2
- Plant polysaccharide degradation: 6, 6
- Nucleotide sugar metabolism: 6, 11
- Others: 6, 8
- Vitamin A metabolism: 6, 15
- Methane metabolism: 5, 6
- O-glycan degradation: 5, 3
- Unassigned: 5, 9
- Aminobenzoate degradation: 4, 5
- Nucleotide salvage pathway: 4, 6
- Phenylpropanoid biosynthesis: 4, 2
- Cholesterol metabolism: 4, 4
- Squalene and cholesterol synthesis: 4, 9
- Geraniol degradation: 4, 9
- Zeatin biosynthesis: 3, 4
- Fluorobenzoate degradation: 3, 1
- Benzoate degradation: 3, 2
- Steroid metabolism: 3, 5
- Tetrahydrobiopterin metabolism: 3, 2
- Fatty acid biosynthesis: 3, 2
- Selenoamino acid metabolism: 3, 5
- ROS detoxification: 3, 9
- Toluene degradation: 2, 3
- Atrazine degradation: 2, 2
- Oxidative phosphorylation: 2, 3
- Biosynthesis of siderophore group nonribosomal peptides: 2, 3
- Polyketide sugar unit biosynthesis: 2, 1
- Primary amine metabolism: 2, 2
- Diterpenoid biosynthesis: 2, 1
- tRNA Charging: 2, 3
- Bile acid synthesis: 2, 12
- Taurine and hypotaurine metabolism: 2, 7
- Histone phosphorylation: 2, 5
- Limonene and pinene degradation: 2, 3
- Naphthalene degradation: 2, 2
- CoA catabolism: 2, 3
- Carbon fixation pathways in prokaryotes: 1, 4
- Glycine, serine and threonine metabolism: 1, 1
- Ether lipid metabolism: 1, 1
- Transport, extracellular: 1, 0
- C5-branched dibasic acid metabolism: 1, 2
- Nicotine degradation: 1, 1
- Heparan sulfate degradation: 1, 2
- Glycosphingolipid metabolism: 1, 1
- Arachidonic acid metabolism: 1, 2
- D-Arginine and D-ornithine metabolism: 1, 2
- Cyanoamino acid metabolism: 1, 3
- Lipoate metabolism: 1, 2
- Carbon fixation in photosynthetic organisms: 1, 1
- Isoquinoline alkaloid biosynthesis: 1, 1